Organism: Mus musculus
Category: Metabolic
Propagated by homology from PW017395

## Reactions among these elements
1. Dihydroxyacetone phosphate + NADH => Glycerol 3-phosphate + NAD; catalyst: Glycerol-3-phosphate dehydrogenase [NAD(+)], cytoplasmic (Gpd1)
2. Tetradecanoyl-CoA  + Glycerol 3-phosphate => Coenzyme A + LysoPA(14:0/0:0); catalyst: Glycerol-3-phosphate acyltransferase (Gpam), glycerol-3-phosphate acyltransferase
3. LysoPA(14:0/0:0) + Meadoyl-CoA => Coenzyme A + PA(14:0/20:3(5Z,8Z,11Z)); catalyst: 1-Acyl-sn-glycerol-3-phosphate acyltransferase (Agpat2)
4. PA(14:0/20:3(5Z,8Z,11Z)) + Water => DG(14:0/20:3(5Z,8Z,11Z)/0:0) + Phosphate; catalyst: Phosphatidate phosphatase (Lpin1)

## Proteins
Glycerol-3-phosphate dehydrogenase [NAD(+)], cytoplasmic (Gpd1, P13707)

## Metabolites
Coenzyme A; DG(14:0/20:3(5Z,8Z,11Z)/0:0); Dihydroxyacetone phosphate; Glycerol 3-phosphate; Hydrogen Ion; LysoPA(14:0/0:0); Meadoyl-CoA; NAD; NADH; PA(14:0/20:3(5Z,8Z,11Z)); Phosphate; Tetradecanoyl-CoA ; TG(14:0/20:3(5Z,8Z,11Z)/16:0); Water

## Summary
A triglyceride (TG, triacylglycerol, TAG, or triacylglyceride) is an ester derived from glycerol and three fatty acids. Triglycerides are the main constituents of body fat in humans and other animals, as well as vegetable fat. They are also present in the blood to enable the bidirectional transference of adipose fat and blood glucose from the liver, and are a major component of human skin oils. (Wikipedia) De novo biosynthesis of triglycerides is also known as the phosphatidic acid pathway, and it is mainly associated with the liver and adipose tissue. All membrane-localized enzymes are coloured dark green in the image. First, dihydroxyacetone phosphate (or glycerone phosphate) from glycolysis is used by the cytosolic enzyme glycerol-3-phosphate dehydrogenase [NAD(+)] to synthesize sn-glycerol 3-phosphate. Second, the mitochondrial outer membrane enzyme glycerol-3-phosphate acyltransferase esterifies an acyl-group to the sn-1 position of sn-glycerol 3-phosphate to form 1-acyl-sn-glycerol 3-phosphate (lysophosphatidic acid or LPA). The next three steps are localized to the endoplasmic reticulum membrane. The enzyme 1-acyl-sn-glycerol-3-phosphate acyltransferase converts LPA into phosphatidic acid (1,2-diacyl-sn-glycerol 3-phosphate) by esterifying an acyl-group to the sn-2 position of the glycerol backbone. Next, magnesium-dependent phosphatidate phosphatase catalyzes the conversion of phosphatidic acid into diacylglycerol. Last, the enzyme diacylglycerol O-acyltransferase synthesizes triacylglycerol from diacylglycerol and a fatty acyl-CoA.

Pathway: De Novo Triacylglycerol Biosynthesis TG(14:0/20:3(5Z,8Z,11Z)/16:0) (PW133664)